A KEGG organism pathway
Organism: Halomonas sp. SS10-MC5 (Prokaryotes > Bacteria > other Gammaproteobacteria > Halomonas)
The steps and any description are KEGG's general ones. This genome's genes are matched to them by orthology.

Reaction sequence 1:
Step 1: Pyruvate => (S)-2-Acetolactate. (S)-2-Acetolactate + CO2 <=> 2 Pyruvate (R00226, EC 2.2.1.6). Catalysed by acetolactate synthase I/II/III large subunit: I4484_10300, I4484_18515; acetolactate synthase I/III small subunit: ilvN (I4484_18510).
Step 2: (S)-2-Acetolactate <=> 3-Hydroxy-3-methyl-2-oxobutanoic acid (R05071, EC 1.1.1.86). Catalysed by ketol-acid reductoisomerase: ilvC (I4484_18500).
Step 3: 3-Hydroxy-3-methyl-2-oxobutanoic acid => (R)-2,3-Dihydroxy-3-methylbutanoate. (R)-2,3-Dihydroxy-3-methylbutanoate + NADP+ <=> 3-Hydroxy-3-methyl-2-oxobutanoic acid + NADPH + H+ (R04440, EC 1.1.1.86). Catalysed by ketol-acid reductoisomerase: ilvC.
  Alternative to steps 2-3: (S)-2-Acetolactate => (R)-2,3-Dihydroxy-3-methylbutanoate. (R)-2,3-Dihydroxy-3-methylbutanoate + NADP+ <=> (S)-2-Acetolactate + NADPH + H+ (R04439, EC 1.1.1.86). Catalysed by ketol-acid reductoisomerase: ilvC.
Step 4: (R)-2,3-Dihydroxy-3-methylbutanoate => 3-Methyl-2-oxobutanoic acid. (R)-2,3-Dihydroxy-3-methylbutanoate <=> 3-Methyl-2-oxobutanoic acid + H2O (R04441, EC 4.2.1.9). Catalysed by dihydroxy-acid dehydratase: ilvD (I4484_15310), ilvD (I4484_16895).
Step 5: 3-Methyl-2-oxobutanoic acid <=> L-Valine. L-Valine + 2-Oxoglutarate <=> 3-Methyl-2-oxobutanoic acid + L-Glutamate (R01214, EC 2.6.1.42). Catalysed by branched-chain amino acid aminotransferase: I4484_09395, I4484_17905.
Step 6: New starting compound: 2-Oxobutanoate => (S)-2-Aceto-2-hydroxybutanoate. Pyruvate + 2-Oxobutanoate <=> (S)-2-Aceto-2-hydroxybutanoate + CO2 (R08648, EC 2.2.1.6). Catalysed by acetolactate synthase I/II/III large subunit: I4484_10300, I4484_18515; acetolactate synthase I/III small subunit: ilvN.
Step 7: (S)-2-Aceto-2-hydroxybutanoate <=> (R)-3-Hydroxy-3-methyl-2-oxopentanoate (R05069, EC 1.1.1.86). Catalysed by ketol-acid reductoisomerase: ilvC.
Step 8: (R)-3-Hydroxy-3-methyl-2-oxopentanoate => (R)-2,3-Dihydroxy-3-methylpentanoate. (R)-2,3-Dihydroxy-3-methylpentanoate + NADP+ <=> (R)-3-Hydroxy-3-methyl-2-oxopentanoate + NADPH + H+ (R05068, EC 1.1.1.86). Catalysed by ketol-acid reductoisomerase: ilvC.
Step 9: (R)-2,3-Dihydroxy-3-methylpentanoate => (S)-3-Methyl-2-oxopentanoic acid. (R)-2,3-Dihydroxy-3-methylpentanoate <=> (S)-3-Methyl-2-oxopentanoic acid + H2O (R05070, EC 4.2.1.9). Catalysed by dihydroxy-acid dehydratase: ilvD.
Step 10: (S)-3-Methyl-2-oxopentanoic acid <=> L-Isoleucine. L-Isoleucine + 2-Oxoglutarate <=> (S)-3-Methyl-2-oxopentanoic acid + L-Glutamate (R02199, EC 2.6.1.42). Catalysed by branched-chain amino acid aminotransferase: I4484_09395, I4484_17905.

Reaction sequence 2:
Step 1: L-Aspartate => 4-Phospho-L-aspartate. ATP + L-Aspartate <=> ADP + 4-Phospho-L-aspartate (R00480, EC 2.7.2.4). Catalysed by aspartate kinase: I4484_02905, I4484_19775.
Step 2: 4-Phospho-L-aspartate => L-Aspartate 4-semialdehyde. L-Aspartate 4-semialdehyde + Orthophosphate + NADP+ <=> 4-Phospho-L-aspartate + NADPH + H+ (R02291, EC 1.2.1.11). Catalysed by aspartate-semialdehyde dehydrogenase: asd (I4484_12970).
Step 3: L-Aspartate 4-semialdehyde => (2S,4S)-4-Hydroxy-2,3,4,5-tetrahydrodipicolinate. L-Aspartate 4-semialdehyde + Pyruvate <=> (2S,4S)-4-Hydroxy-2,3,4,5-tetrahydrodipicolinate + H2O (R10147, EC 4.3.3.7). Catalysed by 4-hydroxy-tetrahydrodipicolinate synthase: I4484_04265.
Step 4: (2S,4S)-4-Hydroxy-2,3,4,5-tetrahydrodipicolinate => 2,3,4,5-Tetrahydrodipicolinate. 2,3,4,5-Tetrahydrodipicolinate + NAD+ + H2O <=> (2S,4S)-4-Hydroxy-2,3,4,5-tetrahydrodipicolinate + NADH + H+ (R04198, EC 1.17.1.8). Catalysed by 4-hydroxy-tetrahydrodipicolinate reductase: dapB (I4484_19685). Alternatively: 2,3,4,5-Tetrahydrodipicolinate + NADP+ + H2O <=> (2S,4S)-4-Hydroxy-2,3,4,5-tetrahydrodipicolinate + NADPH + H+ (R04199, EC 1.17.1.8). Catalysed by 4-hydroxy-tetrahydrodipicolinate reductase: dapB.
Step 5: 2,3,4,5-Tetrahydrodipicolinate => N-Succinyl-2-L-amino-6-oxoheptanedioate. Succinyl-CoA + 2,3,4,5-Tetrahydrodipicolinate + H2O <=> CoA + N-Succinyl-2-L-amino-6-oxoheptanedioate (R04365, EC 2.3.1.117). Catalysed by 2,3,4,5-tetrahydropyridine-2,6-dicarboxylate N-succinyltransferase: dapD (I4484_02560).
Step 6: N-Succinyl-2-L-amino-6-oxoheptanedioate => N-Succinyl-LL-2,6-diaminoheptanedioate. N-Succinyl-LL-2,6-diaminoheptanedioate + 2-Oxoglutarate <=> N-Succinyl-2-L-amino-6-oxoheptanedioate + L-Glutamate (R04475, EC 2.6.1.17). Catalysed by acetylornithine/N-succinyldiaminopimelate aminotransferase: I4484_17560; N-succinyldiaminopimelate aminotransferase: dapC (I4484_02570).
Step 7: N-Succinyl-LL-2,6-diaminoheptanedioate => LL-2,6-Diaminoheptanedioate. N-Succinyl-LL-2,6-diaminoheptanedioate + H2O <=> Succinate + LL-2,6-Diaminoheptanedioate (R02734, EC 3.5.1.18). Catalysed by succinyl-diaminopimelate desuccinylase: dapE (I4484_02555).
Step 8: LL-2,6-Diaminoheptanedioate <=> meso-2,6-Diaminoheptanedioate (R02735, EC 5.1.1.7). Catalysed by diaminopimelate epimerase: dapF (I4484_19865).
Step 9: meso-2,6-Diaminoheptanedioate => L-Lysine. meso-2,6-Diaminoheptanedioate <=> L-Lysine + CO2 (R00451, EC 4.1.1.20). Catalysed by diaminopimelate decarboxylase: I4484_05390, lysA (I4484_19860).

Reaction sequence 3:
Step 1: Phosphoenolpyruvate + D-Erythrose 4-phosphate => 2-Dehydro-3-deoxy-D-arabino-heptonate 7-phosphate. Phosphoenolpyruvate + D-Erythrose 4-phosphate + H2O <=> 2-Dehydro-3-deoxy-D-arabino-heptonate 7-phosphate + Orthophosphate (R01826, EC 2.5.1.54). Catalysed by 3-deoxy-7-phosphoheptulonate synthase: I4484_02705, I4484_08405.
Step 2: 2-Dehydro-3-deoxy-D-arabino-heptonate 7-phosphate => 3-Dehydroquinate. 2-Dehydro-3-deoxy-D-arabino-heptonate 7-phosphate <=> 3-Dehydroquinate + Orthophosphate (R03083, EC 4.2.3.4). Catalysed by 3-dehydroquinate synthase: aroB (I4484_02840).
Step 3: 3-Dehydroquinate => 3-Dehydroshikimate. 3-Dehydroquinate <=> 3-Dehydroshikimate + H2O (R03084, EC 4.2.1.10). Catalysed by 3-dehydroquinate dehydratase II: aroQ (I4484_19115).
Step 4: 3-Dehydroshikimate => Shikimate. Shikimate + NADP+ <=> 3-Dehydroshikimate + NADPH + H+ (R02413, EC 1.1.1.25). Catalysed by shikimate dehydrogenase: aroE (I4484_17745).
Step 5: Shikimate => Shikimate 3-phosphate. ATP + Shikimate <=> ADP + Shikimate 3-phosphate (R02412, EC 2.7.1.71). Catalysed by shikimate kinase: aroK (I4484_02835).
Step 6: Shikimate 3-phosphate => 5-O-(1-Carboxyvinyl)-3-phosphoshikimate. Phosphoenolpyruvate + Shikimate 3-phosphate <=> Orthophosphate + 5-O-(1-Carboxyvinyl)-3-phosphoshikimate (R03460, EC 2.5.1.19). Catalysed by cyclohexadieny/prephenate dehydrogenase / 3-phosphoshikimate 1-carboxyvinyltransferase: I4484_11950.
Step 7: 5-O-(1-Carboxyvinyl)-3-phosphoshikimate => Chorismate. 5-O-(1-Carboxyvinyl)-3-phosphoshikimate <=> Chorismate + Orthophosphate (R01714, EC 4.2.3.5). Catalysed by chorismate synthase: aroC (I4484_14630).

Reaction sequence 4 (genes listed for only part of it):
Step 1: 5-Phospho-alpha-D-ribose 1-diphosphate => 1-(5-Phospho-D-ribosyl)-ATP. 1-(5-Phospho-D-ribosyl)-ATP + Diphosphate <=> ATP + 5-Phospho-alpha-D-ribose 1-diphosphate (R01071, EC 2.4.2.17). Catalysed by ATP phosphoribosyltransferase: I4484_13540; ATP phosphoribosyltransferase regulatory subunit: I4484_14830.
Step 2: 1-(5-Phospho-D-ribosyl)-ATP => Phosphoribosyl-AMP. 1-(5-Phospho-D-ribosyl)-ATP + H2O <=> Phosphoribosyl-AMP + Diphosphate (R04035, EC 3.6.1.31). Catalysed by phosphoribosyl-ATP pyrophosphohydrolase: I4484_02740.
Step 3: Phosphoribosyl-AMP => 5-(5-Phospho-D-ribosylaminoformimino)-1-(5-phosphoribosyl)-imidazole-4-carboxamide. Phosphoribosyl-AMP + H2O <=> 5-(5-Phospho-D-ribosylaminoformimino)-1-(5-phosphoribosyl)-imidazole-4-carboxamide (R04037, EC 3.5.4.19). Catalysed by phosphoribosyl-AMP cyclohydrolase: hisI (I4484_10935).
Step 4: 5-(5-Phospho-D-ribosylaminoformimino)-1-(5-phosphoribosyl)-imidazole-4-carboxamide <=> N-(5'-Phospho-D-1'-ribulosylformimino)-5-amino-1-(5''-phospho-D-ribosyl)-4-imidazolecarboxamide (R04640, EC 5.3.1.16). Catalysed by phosphoribosylformimino-5-aminoimidazole carboxamide ribotide isomerase: hisA (I4484_19380).
Step 5: N-(5'-Phospho-D-1'-ribulosylformimino)-5-amino-1-(5''-phospho-D-ribosyl)-4-imidazolecarboxamide => D-erythro-1-(Imidazol-4-yl)glycerol 3-phosphate. N-(5'-Phospho-D-1'-ribulosylformimino)-5-amino-1-(5''-phospho-D-ribosyl)-4-imidazolecarboxamide + L-Glutamine <=> D-erythro-1-(Imidazol-4-yl)glycerol 3-phosphate + 1-(5'-Phosphoribosyl)-5-amino-4-imidazolecarboxamide + L-Glutamate (R04558, EC 4.3.2.10). Catalysed by imidazole glycerol-phosphate synthase subunit HisF: hisF (I4484_19385); imidazole glycerol-phosphate synthase subunit HisH: hisH (I4484_19375).
Step 6: D-erythro-1-(Imidazol-4-yl)glycerol 3-phosphate => 3-(Imidazol-4-yl)-2-oxopropyl phosphate. D-erythro-1-(Imidazol-4-yl)glycerol 3-phosphate <=> 3-(Imidazol-4-yl)-2-oxopropyl phosphate + H2O (R03457, EC 4.2.1.19). Catalysed by imidazoleglycerol-phosphate dehydratase: hisB (I4484_19370).
Step 7: 3-(Imidazol-4-yl)-2-oxopropyl phosphate => L-Histidinol phosphate. L-Histidinol phosphate + 2-Oxoglutarate <=> 3-(Imidazol-4-yl)-2-oxopropyl phosphate + L-Glutamate (R03243, EC 2.6.1.9). Catalysed by histidinol-phosphate aminotransferase: I4484_10320, I4484_19435.
Step 8: L-Histidinol phosphate => L-Histidinol. Reaction R03013. No gene is listed for this step.
Step 9: L-Histidinol => L-Histidinal. L-Histidinol + NAD+ <=> L-Histidinal + NADH + H+ (R03012, EC 1.1.1.23). Catalysed by histidinol dehydrogenase: hisD (I4484_13535).
Step 10: L-Histidinal => L-Histidine. L-Histidinal + H2O + NAD+ <=> L-Histidine + NADH + H+ (R01163, EC 1.1.1.23). Catalysed by histidinol dehydrogenase: hisD.

Reaction sequence 5:
Step 1: Chorismate => Anthranilate. Chorismate + Ammonia <=> Anthranilate + Pyruvate + H2O (R00985, EC 4.1.3.27). Catalysed by anthranilate synthase component I: I4484_14540; anthranilate synthase component II: I4484_14530. Alternatively: Chorismate + L-Glutamine <=> Anthranilate + Pyruvate + L-Glutamate (R00986, EC 4.1.3.27). Catalysed by anthranilate synthase component I: I4484_14540; anthranilate synthase component II: I4484_14530.
Step 2: Anthranilate => N-(5-Phospho-D-ribosyl)anthranilate. N-(5-Phospho-D-ribosyl)anthranilate + Diphosphate <=> Anthranilate + 5-Phospho-alpha-D-ribose 1-diphosphate (R01073, EC 2.4.2.18). Catalysed by anthranilate phosphoribosyltransferase: trpD (I4484_14525).
Step 3: N-(5-Phospho-D-ribosyl)anthranilate <=> 1-(2-Carboxyphenylamino)-1-deoxy-D-ribulose 5-phosphate (R03509, EC 5.3.1.24). Catalysed by phosphoribosylanthranilate isomerase: I4484_12955.
Step 4: 1-(2-Carboxyphenylamino)-1-deoxy-D-ribulose 5-phosphate => Indoleglycerol phosphate. 1-(2-Carboxyphenylamino)-1-deoxy-D-ribulose 5-phosphate <=> Indoleglycerol phosphate + CO2 + H2O (R03508, EC 4.1.1.48). Catalysed by indole-3-glycerol phosphate synthase: trpC (I4484_14520).
Step 5: Indoleglycerol phosphate => L-Tryptophan. L-Serine + Indoleglycerol phosphate <=> L-Tryptophan + D-Glyceraldehyde 3-phosphate + H2O (R02722, EC 4.2.1.20). Catalysed by tryptophan synthase alpha chain: I4484_03880, I4484_12945; tryptophan synthase beta chain: trpB (I4484_03885), trpB (I4484_12950).

Reaction sequence 6:
Step 1: L-Glutamate => N-Acetyl-L-glutamate. Acetyl-CoA + L-Glutamate <=> CoA + N-Acetyl-L-glutamate (R00259, EC 2.3.1.1). Catalysed by glutamate N-acetyltransferase / amino-acid N-acetyltransferase: argJ (I4484_08105); amino-acid N-acetyltransferase: argA (I4484_03105).
Step 2: N-Acetyl-L-glutamate => N-Acetyl-L-glutamate 5-phosphate. ATP + N-Acetyl-L-glutamate <=> ADP + N-Acetyl-L-glutamate 5-phosphate (R02649, EC 2.7.2.8). Catalysed by acetylglutamate kinase: argB (I4484_02450).
Step 3: N-Acetyl-L-glutamate 5-phosphate => N-Acetyl-L-glutamate 5-semialdehyde. N-Acetyl-L-glutamate 5-semialdehyde + Orthophosphate + NADP+ <=> N-Acetyl-L-glutamate 5-phosphate + NADPH + H+ (R03443, EC 1.2.1.38). Catalysed by N-acetyl-gamma-glutamyl-phosphate reductase: I4484_20685.
Step 4: N-Acetyl-L-glutamate 5-semialdehyde => N-Acetylornithine. N-Acetylornithine + 2-Oxoglutarate <=> N-Acetyl-L-glutamate 5-semialdehyde + L-Glutamate (R02283, EC 2.6.1.11). Catalysed by acetylornithine/N-succinyldiaminopimelate aminotransferase: I4484_17560.
Step 5: N-Acetylornithine => L-Ornithine. N-Acetylornithine + H2O <=> Acetate + L-Ornithine (R00669, EC 3.5.1.16). Catalysed by acetylornithine deacetylase: argE (I4484_06170), I4484_07880. Alternatively: N-Acetylornithine + L-Glutamate <=> L-Ornithine + N-Acetyl-L-glutamate (R02282, EC 2.3.1.35). Catalysed by glutamate N-acetyltransferase / amino-acid N-acetyltransferase: argJ.

Reaction sequence 7:
Step 1: Glycerone phosphate <=> D-Glyceraldehyde 3-phosphate. D-Glyceraldehyde 3-phosphate <=> Glycerone phosphate (R01015, EC 5.3.1.1). Catalysed by triosephosphate isomerase (TIM): I4484_19640.
Step 2: D-Glyceraldehyde 3-phosphate <=> 3-Phospho-D-glyceroyl phosphate. D-Glyceraldehyde 3-phosphate + Orthophosphate + NAD+ <=> 3-Phospho-D-glyceroyl phosphate + NADH + H+ (R01061, EC 1.2.1.12). Catalysed by glyceraldehyde 3-phosphate dehydrogenase (phosphorylating): I4484_13100, gap (I4484_19785).
Step 3: 3-Phospho-D-glyceroyl phosphate <=> 3-Phospho-D-glycerate. ATP + 3-Phospho-D-glycerate <=> ADP + 3-Phospho-D-glyceroyl phosphate (R01512, EC 2.7.2.3). Catalysed by phosphoglycerate kinase: I4484_01940.
Step 4: 3-Phospho-D-glycerate <=> 2-Phospho-D-glycerate. 2-Phospho-D-glycerate <=> 3-Phospho-D-glycerate (R01518, EC 5.4.2.12). Catalysed by 2,3-bisphosphoglycerate-independent phosphoglycerate mutase: I4484_00145.
Step 5: 2-Phospho-D-glycerate <=> Phosphoenolpyruvate. 2-Phospho-D-glycerate <=> Phosphoenolpyruvate + H2O (R00658, EC 4.2.1.11). Catalysed by enolase 1/2/3: eno (I4484_02870).
Step 6: Phosphoenolpyruvate => Pyruvate. ATP + Pyruvate <=> ADP + Phosphoenolpyruvate (R00200, EC 2.7.1.40). Catalysed by pyruvate kinase: pyk (I4484_16225), pyk (I4484_19790).

Reaction sequence 8:
Step 1: L-Aspartate => 4-Phospho-L-aspartate. Reaction R00480 (I4484_02905, I4484_19775), as in step 1 of reaction sequence 2.
Step 2: 4-Phospho-L-aspartate => L-Aspartate 4-semialdehyde. Reaction R02291 (asd), as in step 2 of reaction sequence 2.
Step 3: L-Aspartate 4-semialdehyde => L-Homoserine. L-Homoserine + NAD+ <=> L-Aspartate 4-semialdehyde + NADH + H+ (R01773, EC 1.1.1.3). Catalysed by homoserine dehydrogenase: I4484_02330. Alternatively: L-Homoserine + NADP+ <=> L-Aspartate 4-semialdehyde + NADPH + H+ (R01775, EC 1.1.1.3). Catalysed by homoserine dehydrogenase: I4484_02330.
Step 4: L-Homoserine => O-Phospho-L-homoserine. ATP + L-Homoserine <=> ADP + O-Phospho-L-homoserine (R01771, EC 2.7.1.39). Catalysed by homoserine kinase type II: I4484_19310.
Step 5: O-Phospho-L-homoserine => L-Threonine. O-Phospho-L-homoserine + H2O <=> L-Threonine + Orthophosphate (R01466, EC 4.2.3.1). Catalysed by threonine synthase: I4484_02335.

Reaction sequence 9:
Step 1: D-Fructose 6-phosphate + D-Glyceraldehyde 3-phosphate <=> D-Erythrose 4-phosphate + D-Xylulose 5-phosphate (R01067, EC 2.2.1.1). Catalysed by transketolase: tkt (I4484_01965).
Step 2: D-Erythrose 4-phosphate + D-Fructose 6-phosphate <=> Sedoheptulose 7-phosphate + D-Glyceraldehyde 3-phosphate. Sedoheptulose 7-phosphate + D-Glyceraldehyde 3-phosphate <=> D-Erythrose 4-phosphate + D-Fructose 6-phosphate (R08575, EC 2.2.1.2). Catalysed by transaldolase: tal (I4484_06665), tal (I4484_07990).
Step 3: Sedoheptulose 7-phosphate + D-Glyceraldehyde 3-phosphate <=> D-Ribose 5-phosphate + D-Xylulose 5-phosphate (R01641, EC 2.2.1.1). Catalysed by transketolase: tkt.
Step 4: D-Xylulose 5-phosphate <=> D-Ribulose 5-phosphate. D-Ribulose 5-phosphate <=> D-Xylulose 5-phosphate (R01529, EC 5.1.3.1). Catalysed by ribulose-phosphate 3-epimerase: rpe (I4484_14560).
Step 5: D-Ribulose 5-phosphate <=> D-Ribose 5-phosphate. D-Ribose 5-phosphate <=> D-Ribulose 5-phosphate (R01056, EC 5.3.1.6). Catalysed by ribose 5-phosphate isomerase A: rpiA (I4484_00090).

Reaction sequence 10:
Step 1: 3-Phospho-D-glycerate <=> 3-Phosphonooxypyruvate. 3-Phospho-D-glycerate + NAD+ <=> 3-Phosphonooxypyruvate + NADH + H+ (R01513, EC 1.1.1.95). Catalysed by D-3-phosphoglycerate dehydrogenase / 2-oxoglutarate reductase: serA (I4484_00570), I4484_05865, I4484_16990.
Step 2: 3-Phosphonooxypyruvate <=> O-Phospho-L-serine. O-Phospho-L-serine + 2-Oxoglutarate <=> 3-Phosphonooxypyruvate + L-Glutamate (R04173, EC 2.6.1.52). Catalysed by phosphoserine aminotransferase: serC (I4484_11960), serC (I4484_16055).
Step 3: O-Phospho-L-serine => L-Serine. O-Phospho-L-serine + H2O <=> L-Serine + Orthophosphate (R00582, EC 3.1.3.3). Catalysed by phosphoserine phosphatase: serB (I4484_14950).

Reaction sequence 11:
Step 1: Oxaloacetate + Acetyl-CoA => Citrate. Citrate + CoA <=> Acetyl-CoA + H2O + Oxaloacetate (R00351, EC 2.3.3.1, 2.3.3.5). Catalysed by citrate synthase: gltA (I4484_07045); 2-methylcitrate synthase: prpC (I4484_14435).
Step 2: Citrate => Isocitrate. Citrate <=> cis-Aconitate + H2O (R01325, EC 4.2.1.3). Catalysed by aconitate hydratase: acnA (I4484_02525), I4484_07655; aconitate hydratase 2 / 2-methylisocitrate dehydratase: acnB (I4484_09980). Then: Isocitrate <=> cis-Aconitate + H2O (R01900, EC 4.2.1.3). Catalysed by aconitate hydratase: acnA, I4484_07655; aconitate hydratase 2 / 2-methylisocitrate dehydratase: acnB. Alternatively: Citrate <=> Isocitrate (R01324, EC 4.2.1.3). Catalysed by aconitate hydratase: acnA, I4484_07655; aconitate hydratase 2 / 2-methylisocitrate dehydratase: acnB.
Step 3: Isocitrate => 2-Oxoglutarate. Isocitrate + NADP+ <=> Oxalosuccinate + NADPH + H+ (R01899, EC 1.1.1.42). Catalysed by isocitrate dehydrogenase: icd (I4484_07330). Then: Oxalosuccinate <=> 2-Oxoglutarate + CO2 (R00268, EC 1.1.1.42). Catalysed by isocitrate dehydrogenase: icd. Alternatively: Isocitrate + NADP+ <=> 2-Oxoglutarate + CO2 + NADPH + H+ (R00267, EC 1.1.1.42). Catalysed by isocitrate dehydrogenase: icd.

Reaction sequence 12:
Step 1: L-Glutamate => L-Glutamyl 5-phosphate. ATP + L-Glutamate <=> ADP + L-Glutamyl 5-phosphate (R00239, EC 2.7.2.11). Catalysed by glutamate 5-kinase: I4484_18105.
Step 2: L-Glutamyl 5-phosphate => L-Glutamate 5-semialdehyde. L-Glutamate 5-semialdehyde + Orthophosphate + NADP+ <=> L-Glutamyl 5-phosphate + NADPH + H+ (R03313, EC 1.2.1.41). Catalysed by glutamate-5-semialdehyde dehydrogenase: I4484_13220.
Step 3: L-Glutamate 5-semialdehyde => (S)-1-Pyrroline-5-carboxylate. L-Glutamate 5-semialdehyde <=> (S)-1-Pyrroline-5-carboxylate + H2O (R03314). Non-enzymatic.
Step 4: (S)-1-Pyrroline-5-carboxylate => L-Proline. L-Proline + NADP+ <=> (S)-1-Pyrroline-5-carboxylate + NADPH + H+ (R01251, EC 1.5.1.2). Catalysed by pyrroline-5-carboxylate reductase: I4484_19495.

Reaction sequence 13:
Step 1: Carbamoyl phosphate + L-Ornithine => L-Citrulline. Carbamoyl phosphate + L-Ornithine <=> Orthophosphate + L-Citrulline (R01398, EC 2.1.3.3). Catalysed by ornithine carbamoyltransferase: argF (I4484_12210).
Step 2: L-Citrulline + L-Aspartate => N-(L-Arginino)succinate. ATP + L-Citrulline + L-Aspartate <=> AMP + Diphosphate + N-(L-Arginino)succinate (R01954, EC 6.3.4.5). Catalysed by argininosuccinate synthase: I4484_12190.
Step 3: N-(L-Arginino)succinate => L-Arginine + Fumarate. N-(L-Arginino)succinate <=> Fumarate + L-Arginine (R01086, EC 4.3.2.1). Catalysed by argininosuccinate lyase: argH (I4484_19850).

Reaction sequence 14:
Step 1: L-Serine => O-Acetyl-L-serine. L-Serine + Acetyl-CoA <=> O-Acetyl-L-serine + CoA (R00586, EC 2.3.1.30). Catalysed by serine O-acetyltransferase: cysE (I4484_17660).
Step 2: O-Acetyl-L-serine + Hydrogen sulfide => L-Cysteine. O-Acetyl-L-serine + Hydrogen sulfide <=> L-Cysteine + Acetate (R00897, EC 2.5.1.47). Catalysed by cysteine synthase: cysK (I4484_09190).

Reaction sequence 15 (genes listed for only part of it):
Step 1: L-Aspartate => 4-Phospho-L-aspartate. Reaction R00480 (I4484_02905, I4484_19775), as in step 1 of reaction sequence 2.
Step 2: 4-Phospho-L-aspartate => L-Aspartate 4-semialdehyde. Reaction R02291 (asd), as in step 2 of reaction sequence 2.
Step 3: L-Aspartate 4-semialdehyde => L-Homoserine. Reaction R01773 (I4484_02330), as in step 3 of reaction sequence 8. Alternatively: Reaction R01775 (I4484_02330), as in step 3 of reaction sequence 8.
Step 4: L-Homoserine => O-Succinyl-L-homoserine. Succinyl-CoA + L-Homoserine <=> CoA + O-Succinyl-L-homoserine (R01777, EC 2.3.1.46). Catalysed by homoserine O-acetyltransferase/O-succinyltransferase: I4484_18590, I4484_19505.
Step 5: O-Succinyl-L-homoserine => L-Cystathionine. Reaction R03260. No gene is listed for this step.
Step 6: From the product of step 3: L-Homoserine => O-Phospho-L-homoserine. Reaction R01771 (I4484_19310), as in step 4 of reaction sequence 8.
Step 7: O-Phospho-L-homoserine => L-Cystathionine. Reaction R13363. No gene is listed for this step.
Step 8: L-Cystathionine => L-Homocysteine. L-Cystathionine + H2O <=> L-Homocysteine + Ammonia + Pyruvate (R01286, EC 4.4.1.13). Catalysed by cysteine-S-conjugate beta-lyase: I4484_02200.
Step 9: L-Homocysteine => L-Methionine. 5-Methyltetrahydrofolate + L-Homocysteine <=> Tetrahydrofolate + L-Methionine (R00946, EC 2.1.1.13). Catalysed by 5-methyltetrahydrofolate--homocysteine methyltransferase: I4484_01105, bmt (I4484_01155), metH (I4484_10895). Alternatively: 5-Methyltetrahydropteroyltri-L-glutamate + L-Homocysteine <=> Tetrahydropteroyltri-L-glutamate + L-Methionine (R04405, EC 2.1.1.14). Catalysed by 5-methyltetrahydropteroyltriglutamate--homocysteine methyltransferase: metE (I4484_17995).

Reaction sequence 16:
Step 1: Chorismate <=> Prephenate (R01715, EC 5.4.99.5). Catalysed by chorismate mutase: aroQ (I4484_03505); chorismate mutase / prephenate dehydratase: pheA (I4484_11955).
Step 2: Prephenate => Phenylpyruvate. Prephenate <=> Phenylpyruvate + H2O + CO2 (R01373, EC 4.2.1.51). Catalysed by chorismate mutase / prephenate dehydratase: pheA.
Step 3: Phenylpyruvate => L-Phenylalanine. L-Phenylalanine + 2-Oxoglutarate <=> Phenylpyruvate + L-Glutamate (R00694, EC 2.6.1.1, 2.6.1.9). Catalysed by aspartate aminotransferase: I4484_12875; histidinol-phosphate aminotransferase: I4484_10320, I4484_19435.

Reaction sequence 17 (genes listed for only part of it):
Step 1: Pyruvate => (R)-2-Methylmalate. Reaction R07399. No gene is listed for this step.
Step 2: (R)-2-Methylmalate => 2-Methylmaleate. (R)-2-Methylmalate <=> 2-Methylmaleate + H2O (R03896, EC 4.2.1.35). Catalysed by 3-isopropylmalate/(R)-2-methylmalate dehydratase large subunit: leuC (I4484_05200), leuC (I4484_12985); 3-isopropylmalate/(R)-2-methylmalate dehydratase small subunit: leuD (I4484_05195), leuD (I4484_12980).
Step 3: 2-Methylmaleate => D-erythro-3-Methylmalate. 2-Methylmaleate + H2O <=> D-erythro-3-Methylmalate (R03898, EC 4.2.1.35). Catalysed by 3-isopropylmalate/(R)-2-methylmalate dehydratase large subunit: leuC; 3-isopropylmalate/(R)-2-methylmalate dehydratase small subunit: leuD.
Step 4: D-erythro-3-Methylmalate => 2-Oxobutanoate. 2-Oxobutanoate + CO2 + NADH + H+ <=> D-erythro-3-Methylmalate + NAD+ (R00994, EC 1.1.1.85). Catalysed by 3-isopropylmalate dehydrogenase: leuB (I4484_12975).

Reaction sequence 18 (genes listed for only part of it):
Step 1: L-Methionine => S-Adenosyl-L-methionine. Orthophosphate + Diphosphate + S-Adenosyl-L-methionine <=> ATP + L-Methionine + H2O (R00177, EC 2.5.1.6). Catalysed by S-adenosylmethionine synthetase: I4484_01970.
Step 2: S-Adenosyl-L-methionine => S-Adenosyl-L-homocysteine. Reaction R10404. No gene is listed for this step.
Step 3: S-Adenosyl-L-homocysteine => S-Ribosyl-L-homocysteine. S-Adenosyl-L-homocysteine + H2O <=> S-Ribosyl-L-homocysteine + Adenine (R00194, EC 3.2.2.9). Catalysed by adenosylhomocysteine nucleosidase: mtnN (I4484_10380), I4484_17110.
Step 4: S-Ribosyl-L-homocysteine => L-Homocysteine. S-Ribosyl-L-homocysteine <=> (S)-4,5-Dihydroxypentane-2,3-dione + L-Homocysteine (R01291, EC 4.4.1.21). Catalysed by S-ribosylhomocysteine lyase: I4484_10385.
Step 5: L-Homocysteine => L-Cystathionine. Reaction R10305. No gene is listed for this step.
Step 6: L-Cystathionine => L-Cysteine. Reaction R01001. No gene is listed for this step.

Reaction sequence 19 (genes listed for only part of it):
Step 1: D-Ribulose 5-phosphate + Formaldehyde <=> D-arabino-Hex-3-ulose 6-phosphate. Reaction R05338. No gene is listed for this step.
Step 2: D-arabino-Hex-3-ulose 6-phosphate <=> D-Fructose 6-phosphate. Reaction R05339. No gene is listed for this step.
Step 3: D-Fructose 6-phosphate <=> D-Fructose 1,6-bisphosphate. ATP + D-Fructose 6-phosphate <=> ADP + D-Fructose 1,6-bisphosphate (R00756, EC 2.7.1.11). Catalysed by ATP-dependent phosphofructokinase / diphosphate-dependent phosphofructokinase: I4484_13255.
Step 4: D-Fructose 1,6-bisphosphate <=> D-Glyceraldehyde 3-phosphate. D-Fructose 1,6-bisphosphate <=> Glycerone phosphate + D-Glyceraldehyde 3-phosphate (R01068, EC 4.1.2.13). Catalysed by fructose-bisphosphate aldolase, class II: I4484_01935; fructose-bisphosphate aldolase, class I: I4484_01960.

Further reactions:
  N-Acetyl-L-citrulline => L-Citrulline. N-Acetyl-L-citrulline + H2O <=> Acetate + L-Citrulline (R09107, EC 3.5.1.16). Catalysed by acetylornithine deacetylase: argE, I4484_07880.
  L-Threonine => 2-Oxobutanoate. L-Threonine <=> 2-Oxobutanoate + Ammonia (R00996, EC 4.3.1.19). Catalysed by threonine dehydratase: ilvA (I4484_00095), I4484_08810, eutB (I4484_15815).
  Prephenate => 3-(4-Hydroxyphenyl)pyruvate. Prephenate + NAD+ <=> 3-(4-Hydroxyphenyl)pyruvate + CO2 + NADH + H+ (R01728, EC 1.3.1.12). Catalysed by cyclohexadieny/prephenate dehydrogenase / 3-phosphoshikimate 1-carboxyvinyltransferase: I4484_11950.
  3-(4-Hydroxyphenyl)pyruvate => L-Tyrosine. L-Tyrosine + 2-Oxoglutarate <=> 3-(4-Hydroxyphenyl)pyruvate + L-Glutamate (R00734, EC 2.6.1.1, 2.6.1.9). Catalysed by aspartate aminotransferase: I4484_12875; histidinol-phosphate aminotransferase: I4484_10320, I4484_19435.
  L-Arogenate => L-Tyrosine. L-Arogenate + NAD+ <=> L-Tyrosine + CO2 + NADH + H+ (R00732, EC 1.3.1.43). Catalysed by cyclohexadieny/prephenate dehydrogenase / 3-phosphoshikimate 1-carboxyvinyltransferase: I4484_11950.
  L-Arogenate => L-Phenylalanine. L-Arogenate <=> L-Phenylalanine + H2O + CO2 (R00691, EC 4.2.1.51). Catalysed by chorismate mutase / prephenate dehydratase: pheA.
  D-Ribose 5-phosphate => 5-Phospho-alpha-D-ribose 1-diphosphate. ATP + D-Ribose 5-phosphate <=> AMP + 5-Phospho-alpha-D-ribose 1-diphosphate (R01049, EC 2.7.6.1). Catalysed by ribose-phosphate pyrophosphokinase: I4484_13815, I4484_14245.
  L-Aspartate 4-semialdehyde => L-2,4-Diaminobutanoate. L-Glutamate + L-Aspartate 4-semialdehyde <=> 2-Oxoglutarate + L-2,4-Diaminobutanoate (R06977, EC 2.6.1.76). Catalysed by diaminobutyrate-2-oxoglutarate transaminase: ectB (I4484_10965).
  Pyruvate => Oxaloacetate. ATP + Pyruvate + HCO3- <=> ADP + Orthophosphate + Oxaloacetate (R00344, EC 6.4.1.1). Catalysed by pyruvate carboxylase subunit A: I4484_13155.
  3-Methyl-2-oxobutanoic acid => alpha-Isopropylmalate. alpha-Isopropylmalate + CoA <=> Acetyl-CoA + 3-Methyl-2-oxobutanoic acid + H2O (R01213, EC 2.3.3.13). Catalysed by 2-isopropylmalate synthase: leuA (I4484_14920).
  alpha-Isopropylmalate => (2R,3S)-3-Isopropylmalate. (2R,3S)-3-Isopropylmalate <=> alpha-Isopropylmalate (R10170, EC 4.2.1.33). Catalysed by 3-isopropylmalate/(R)-2-methylmalate dehydratase large subunit: leuC; 3-isopropylmalate/(R)-2-methylmalate dehydratase small subunit: leuD.
  (2R,3S)-3-Isopropylmalate => 4-Methyl-2-oxopentanoate. (2R,3S)-3-Isopropylmalate + NAD+ <=> 4-Methyl-2-oxopentanoate + CO2 + NADH + H+ (R10052, EC 1.1.1.85). Catalysed by 3-isopropylmalate dehydrogenase: leuB.
  L-Aspartate <=> Oxaloacetate. L-Aspartate + 2-Oxoglutarate <=> Oxaloacetate + L-Glutamate (R00355, EC 2.6.1.1). Catalysed by aspartate aminotransferase: I4484_12875.
  L-Aspartate => L-Asparagine. ATP + L-Aspartate + L-Glutamine + H2O <=> AMP + Diphosphate + L-Asparagine + L-Glutamate (R00578, EC 6.3.5.4). Catalysed by asparagine synthase (glutamine-hydrolysing): I4484_11315.
  L-Glutamate => L-Glutamine. ATP + L-Glutamate + Ammonia <=> ADP + Orthophosphate + L-Glutamine (R00253, EC 6.3.1.2). Catalysed by glutamine synthetase: glnA (I4484_01780), I4484_13730, I4484_13765, I4484_16745.
  L-Glutamine => L-Glutamate. 2 L-Glutamate + NADP+ <=> L-Glutamine + 2-Oxoglutarate + NADPH + H+ (R00114, EC 1.4.1.13). Catalysed by glutamate synthase (NADPH) large chain: gltB (I4484_02845); glutamate synthase (NADPH) small chain: I4484_02850.
  Glycine <=> L-Serine. 5,10-Methylenetetrahydrofolate + Glycine + H2O <=> Tetrahydrofolate + L-Serine (R00945, EC 2.1.2.1). Catalysed by glycine hydroxymethyltransferase: I4484_01435, I4484_15440.
  L-Serine => Pyruvate. L-Serine <=> Pyruvate + Ammonia (R00220, EC 4.3.1.17, 4.3.1.19). Catalysed by L-serine dehydratase: I4484_04955; threonine dehydratase: ilvA, I4484_08810, eutB.
  2-Oxoglutarate <=> L-Glutamate. L-Alanine + 2-Oxoglutarate <=> Pyruvate + L-Glutamate (R00258, EC 2.6.1.2). Catalysed by alanine-synthesizing transaminase: I4484_07435.
  (S)-1-Pyrroline-5-carboxylate => L-Proline. L-Proline + NAD+ <=> (S)-1-Pyrroline-5-carboxylate + NADH + H+ (R01248, EC 1.5.1.2). Catalysed by pyrroline-5-carboxylate reductase: I4484_19495.
  O-Phospho-L-serine => L-Cysteine. O-Phospho-L-serine + Hydrogen sulfide <=> L-Cysteine + Orthophosphate (R07274, EC 2.5.1.47). Catalysed by cysteine synthase: cysK.
  L-Phenylalanine => L-Tyrosine. Tetrahydrobiopterin + L-Phenylalanine + Oxygen <=> Dihydrobiopterin + L-Tyrosine + H2O (R01795, EC 1.14.16.1). Catalysed by phenylalanine-4-hydroxylase: I4484_09440.
  O-Acetyl-L-serine => S-Sulfo-L-cysteine. O-Acetyl-L-serine + Thiosulfate <=> S-Sulfo-L-cysteine + Acetate (R03132, EC 2.5.1.144). Catalysed by S-sulfo-L-cysteine synthase (O-acetyl-L-serine-dependent): cysM (I4484_08470).
  L-Histidinol => L-Histidine. L-Histidinol + 2 NAD+ + H2O <=> L-Histidine + 2 NADH + 2 H+ (R01158, EC 1.1.1.23). Catalysed by histidinol dehydrogenase: hisD.
  L-Leucine <=> 4-Methyl-2-oxopentanoate. L-Leucine + 2-Oxoglutarate <=> 4-Methyl-2-oxopentanoate + L-Glutamate (R01090, EC 2.6.1.42). Catalysed by branched-chain amino acid aminotransferase: I4484_09395, I4484_17905.

This pathway is Biosynthesis of amino acids - Halomonas sp. SS10-MC5.
KEGG pathway hcam01230
Class: Pathway map

Modules complete in this genome:
  Valine/isoleucine biosynthesis, pyruvate => valine / 2-oxobutanoate => isoleucine (M00019)
  Serine biosynthesis, glycerate-3P => serine (M00020)
  Cysteine biosynthesis, serine => cysteine (M00021)
  Shikimate pathway, phosphoenolpyruvate + erythrose-4P => chorismate (M00022)
  Tryptophan biosynthesis, chorismate => tryptophan (M00023)
  Histidine biosynthesis, PRPP => histidine (M00026)
  Ornithine biosynthesis, glutamate => ornithine (M00028)
  Ectoine biosynthesis, aspartate => ectoine (M00033)
  Citrate cycle, first carbon oxidation, oxaloacetate => 2-oxoglutarate (M00010)
  Glycolysis, core module involving three-carbon compounds (M00002)
  PRPP biosynthesis, ribose-5P => PRPP (M00005)
  Pentose phosphate pathway, non-oxidative phase, fructose-6P => ribose-5P (M00007)
  Proline biosynthesis, glutamate => proline (M00015)
  Lysine biosynthesis, succinyl-DAP pathway, aspartate => lysine (M00016)
  Threonine biosynthesis, aspartate => homoserine => threonine (M00018)
  Isoleucine biosynthesis, threonine => 2-oxobutanoate => isoleucine (M00570)
  Leucine biosynthesis, 2-oxoisovalerate => 2-oxoisocaproate (M00432)
  Arginine biosynthesis, ornithine => arginine (M00844)
